SRR9219854.asm1 (Gibbons-Lab/2021_microbiome_course_data): Glycine and Serine Metabolism
Organism: an organism or community that the file does not name
17 reactions and 30 genes.
The model file names no subsystems; reactions are grouped by the subsystem or pathway that their identifiers have in BiGG, VMH, KEGG or MetaCyc, so a group may be only a fragment of its pathway.

reaction | equation | compartment | EC | gene rule | PMID
4HTHRA: 4-hydroxy-L-threonine aldolase | 4-Hydroxy-L-threonine <=> Glycolaldehyde + Glycine | cytosol | - | k141_53_54 | -
GHMT2r: Glycine hydroxymethyltransferase, reversible | L-Serine + 5,6,7,8-Tetrahydrofolate <=> Glycine + H2O + 5,10-Methylenetetrahydrofolate | cytosol | 2.1.2.1 | k141_198_3 or k141_66_78 | -
GLYAT: Glycine C-acetyltransferase | Acetyl-CoA + Glycine <=> L-2-Amino-3-oxobutanoate + CoA | cytosol | 2.3.1.29, 2.3.1.37 | k141_97_26 | -
AHGDx: (S)-alpha-hydroxyglutarate dehydrogenase | (S)-2-Hydroxyglutarate + NAD+ <=> 2-Oxoglutarate + H+ + NADH | cytosol | 1.1.1.272, 1.1.1.399 | k141_252_91 or k141_84_49 | -
DSERDHr: D-serine dehydrogenase | NADP+ + D-Serine <=> 2-Aminomalonate semialdehyde + H+ + NADPH | cytosol | - | k141_118_37 | -
LSERDHr: L-serine dehydrogenase | NADP+ + L-Serine <=> 2-Aminomalonate semialdehyde + H+ + NADPH | cytosol | 1.1.1.276 | k141_118_37 | -
GLYCK2: Glycerate kinase | ATP + (R)-Glycerate => D-Glycerate 2-phosphate + ADP + H+ | cytosol | 2.7.1.165, 2.7.1.31 | k141_109_52 or k141_22_16 or k141_252_77 | -
HSDxi: Homoserine dehydrogenase  NADH   irreversible | L-Aspartate 4-semialdehyde + H+ + NADH => L-Homoserine + NAD+ | cytosol | 1.1.1.3 | k141_101_28 | -
PGCD: Phosphoglycerate dehydrogenase | 3-Phospho-D-glycerate + NAD+ => 3-Phosphohydroxypyruvate + H+ + NADH | cytosol | 1.1.1.95 | k141_106_10 or k141_224_56 or k141_84_49 | -
PSERT: Phosphoserine transaminase | 3-Phosphohydroxypyruvate + L-Glutamate => 2-Oxoglutarate + O-Phospho-L-serine | cytosol | 2.6.1.52 | k141_53_90 | -
PSP_L: Phosphoserine phosphatase (L-serine) | H2O + O-Phospho-L-serine => Phosphate + L-Serine | cytosol | 3.1.3.3 | k141_157_53 or k141_27_29 | -
SERD_L: L-serine deaminase | L-Serine => Ammonium + Pyruvate | cytosol | 4.3.1.15, 4.3.1.17, 4.3.1.19 | k141_109_43 or k141_109_48 or k141_251_18 or k141_252_55 or k141_25_9 or k141_88_9 or (k141_251_18 and k141_252_55) | -
PSP_Lpp: Phospho-L-serine phosphatase (periplasmic) | H2O + O-Phospho-L-serine => Phosphate + L-Serine | periplasm | 3.1.3.3 | k141_214_68 or k141_70_112 | -
SARCOX: Sarcosine oxidase | H2O + O2 + Sarcosine => Formaldehyde + Glycine + Hydrogen peroxide | cytosol | 1.5.3.1 | k141_242_26 or k141_66_81 | -
SERD_D: D-serine deaminase | D-Serine => Ammonium + Pyruvate | cytosol | 4.3.1.18 | k141_224_27 or k141_251_18 | -
SHGO: S-2-hydroxyglutarate oxidase | (S)-2-Hydroxyglutarate + O2 => 2-Oxoglutarate + Hydrogen peroxide | cytosol | - | k141_166_95 | -
THRD: L-threonine dehydrogenase | NAD+ + L-Threonine => L-2-Amino-3-oxobutanoate + H+ + NADH | cytosol | 1.1.1.103 | k141_18_32 or k141_97_25 | -

Genes: k141_53_54, k141_252_91, k141_84_49, k141_118_37, k141_198_3, k141_66_78, k141_97_26, k141_109_52, k141_22_16, k141_252_77, k141_101_28, k141_106_10, k141_224_56, k141_53_90, k141_157_53, k141_27_29, k141_214_68, k141_70_112, k141_242_26, k141_66_81, k141_224_27, k141_251_18, k141_109_43, k141_109_48, k141_252_55, k141_25_9, k141_88_9, k141_166_95, k141_18_32, k141_97_25